iJS2012_centralMets (SBRG/sbaas): Tyrosine, Tryptophan, and Phenylalanine Metabolism
Organism: an organism or community that the file does not name
14 reactions.
The model file names no subsystems; reactions are grouped by the subsystem or pathway that their identifiers have in BiGG, VMH, KEGG or MetaCyc, so a group may be only a fragment of its pathway.

1. 3-dehydroquinate dehydratase, irreversible, EC 4.2.1.10
   3-Dehydroquinate => 3-Dehydroshikimate + H2O  (cytosol)

2. Shikimate dehydrogenase, EC 1.1.1.25, 1.1.1.282
   3-Dehydroshikimate + H+ + NADPH => NADP+ + Shikimate  (cytosol)

3. Shikimate kinase, EC 2.7.1.71
   ATP C10H12N5O13P3 + Shikimate => ADP C10H12N5O10P2 + H+ + Shikimate 5-phosphate  (cytosol)

4. 3-phosphoshikimate 1-carboxyvinyltransferase, EC 2.5.1.19
   Phosphoenolpyruvate + Shikimate 5-phosphate => 5-O-(1-Carboxyvinyl)-3-phosphoshikimate + Phosphate  (cytosol)

5. Chorismate synthase, EC 4.2.3.5
   5-O-(1-Carboxyvinyl)-3-phosphoshikimate => Chorismate + Phosphate  (cytosol)

6. Chorismate mutase, EC 5.4.99.5
   Chorismate => Prephenate  (cytosol)

7. Prephenate dehydrogenase, EC 1.3.1.12
   NAD+ + Prephenate => 3-(4-Hydroxyphenyl)pyruvate + CO2 + NADH  (cytosol)

8. Prephenate dehydratase, EC 4.2.1.51, 4.2.1.91
   H+ + Prephenate => CO2 + H2O + Phenylpyruvate  (cytosol)

9. Phenylalanine transaminase, EC 2.6.1.1, 2.6.1.5, 2.6.1.57
   2-Oxoglutarate + phe-L => glu-L + Phenylpyruvate  (cytosol)

10. Tryptophan synthase (indoleglycerol phosphate), EC 4.2.1.20
   C'-(3-Indolyl)-glycerol 3-phosphate + ser-L => Glyceraldehyde 3-phosphate + H2O + trp-L  (cytosol)

11. Tryptophanase (L-tryptophan), EC 4.1.99.1
   H2O + trp-L => Indole + Ammonium + Pyruvate  (cytosol)

12. Tryptophan synthase (indole), EC 4.2.1.122, 4.2.1.20
   Indole + ser-L => H2O + trp-L  (cytosol)

13. Tryptophan synthase (indoleglycerol phosphate), EC 4.1.2.8, 4.2.1.20
   C'-(3-Indolyl)-glycerol 3-phosphate => Glyceraldehyde 3-phosphate + Indole  (cytosol)

14. Tyrosine transaminase, EC 2.6.1.1, 2.6.1.5, 2.6.1.57
   2-Oxoglutarate + tyr-L => 3-(4-Hydroxyphenyl)pyruvate + glu-L  (cytosol)